O-Antigen repeat unit biosynthesis - Streptococcus pyogenes MGAS15252 (serotype M59)
KEGG pathway stg00542
Organism: Streptococcus pyogenes MGAS15252 (serotype M59) (Prokaryotes > Bacteria > Bacilli > Streptococcus)
Projected from a reference pathway through KEGG orthologs, so not all of it need apply to this organism.
Class: Metabolism > Glycan biosynthesis and metabolism

[Genes]
* rfe (MGAS15252_0266): undecaprenyl-phosphate N-acetylglucosaminyl 1-phosphate transferase Rfe [K02851; EC 2.7.8.33, 2.7.8.35]
